Transport, periplasmatic in Escherichia coli 99 0672 (part 1 of 6)
Subsystem of AGORA2 Escherichia coli 99 0672, a genome-scale metabolic model of Escherichia coli 99 0672, version 2.01. It holds 1139 reactions.

1. 1,5-Diaminopentane diffusion extracellular to periplasm (15DAPtex)
   1,5-Diaminopentane [extracellular space] ⇌ 1,5-Diaminopentane [periplasm]

2. Lysine/Cadaverine antiporter, periplasmatic (CADVtpp)
   1,5-Diaminopentane [cytosol] + H+ [periplasm] + L-lysine [periplasm] ⇌ 1,5-Diaminopentane [periplasm] + H+ [cytosol] + L-lysine [cytosol]

3. L-lysine reversible transport via proton symport, periplasmatic (LYSt2rpp)
   H+ [periplasm] + L-lysine [periplasm] ⇌ H+ [cytosol] + L-lysine [cytosol]

4. L-lysine transport out via proton antiport (cytoplasm to extracellular), periplasmatic (LYSt3pp)
   H+ [periplasm] + L-lysine [cytosol] → H+ [cytosol] + L-lysine [periplasm]

5. L-lysine diffusion extracellular to periplasm (LYS_Ltex)
   L-lysine [extracellular space] ⇌ L-lysine [periplasm]

6. 1,5-Diaminopentane (cadaverine) export, periplasmatic (15DAPtpp)
   1,5-Diaminopentane [cytosol] → 1,5-Diaminopentane [periplasm]

7. 1-hydroxy S-ibuprofen-glucuronide diffusion extracellular to periplasm (1HIBUPGLU_Stex)
   1-hydroxy S-ibuprofen-glucuronide [extracellular space] ⇌ 1-hydroxy S-ibuprofen-glucuronide [periplasm]

8. Glucuronate transport in via proton symport (in),1-hydroxy S-ibuprofen-glucuronide, periplasmatic (1HIBUPGLU_St2pp)
   1-hydroxy S-ibuprofen-glucuronide [periplasm] + H+ [periplasm] → 1-hydroxy S-ibuprofen-glucuronide [cytosol] + H+ [cytosol]

9. beta-glucuronidase reaction product export,1-hydroxy S-ibuprofen, periplasmatic (1HIBUP_Stepp)
   1-hydroxy S-ibuprofen [cytosol] → 1-hydroxy S-ibuprofen [periplasm]

10. 1-hydroxy S-ibuprofen diffusion extracellular to periplasm (1HIBUP_Stex)
   1-hydroxy S-ibuprofen [extracellular space] ⇌ 1-hydroxy S-ibuprofen [periplasm]

11. 1-OH-midazolam-glucuronide diffusion extracellular to periplasm (1HMDGLUCtex)
   1-OH-midazolam-glucuronide [extracellular space] ⇌ 1-OH-midazolam-glucuronide [periplasm]

12. Glucuronate transport in via proton symport 1-OH-midazolam-glucuronide, periplasmatic (1HMDGLUCt2pp)
   1-OH-midazolam-glucuronide [periplasm] + H+ [periplasm] → 1-OH-midazolam-glucuronide [cytosol] + H+ [cytosol]

13. beta-glucuronidase reaction product export 1-OH-midazolam, periplasmatic (1OHMDZtepp)
   1-OH-midazolam [cytosol] → 1-OH-midazolam [periplasm]

14. 1-OH-midazolam diffusion extracellular to periplasm (1OHMDZtex)
   1-OH-midazolam [extracellular space] ⇌ 1-OH-midazolam [periplasm]

15. 2-Dehydro-3-deoxy-D-gluconate diffusion extracellular to periplasm (2DDGLCNtex)
   2-Dehydro-3-deoxy-D-gluconate [extracellular space] ⇌ 2-Dehydro-3-deoxy-D-gluconate [periplasm]

16. 2-dehydro-3-deoxy-D-gluconate transport via proton symport, reversible, periplasmatic (DDGLCNt2rpp)
   2-Dehydro-3-deoxy-D-gluconate [periplasm] + H+ [periplasm] ⇌ 2-Dehydro-3-deoxy-D-gluconate [cytosol] + H+ [cytosol]

17. 2-Demethylmenaquinone 8 diffusion extracellular to periplasm (2DMMQ8tex)
   2-Demethylmenaquinone 8 [extracellular space] ⇌ 2-Demethylmenaquinone 8 [periplasm]

18. 2-Demethylmenaquinone 8 uptake via ABC transporter, periplasmatic (2DMMQ8abcpp)
   2-Demethylmenaquinone 8 [periplasm] + ATP [cytosol] + H2O [cytosol] → 2-Demethylmenaquinone 8 [cytosol] + ADP [cytosol] + H+ [cytosol] + phosphate [cytosol]

19. 2-hydroxy-atorvastatin-acyl-glucuronide diffusion extracellular to periplasm (2HATVACIDGLUCtex)
   2-hydroxy-atorvastatin-acyl-glucuronide [extracellular space] ⇌ 2-hydroxy-atorvastatin-acyl-glucuronide [periplasm]

20. Glucuronate transport in via proton symport 2-hydroxy-atorvastatin-acyl-glucuronide, periplasmatic (2HATVACIDGLUCt2pp)
   2-hydroxy-atorvastatin-acyl-glucuronide [periplasm] + H+ [periplasm] → 2-hydroxy-atorvastatin-acyl-glucuronide [cytosol] + H+ [cytosol]

21. beta-glucuronidase reaction product export 2-hydroxy-atorvastatin-acid / ortho-hydroxy-atorvastatin acid, periplasmatic (2HATVACIDtepp)
   2-hydroxy-atorvastatin-acid / ortho-hydroxy-atorvastatin acid [cytosol] → 2-hydroxy-atorvastatin-acid / ortho-hydroxy-atorvastatin acid [periplasm]

22. 2-hydroxy-atorvastatin-acid / ortho-hydroxy-atorvastatin acid diffusion extracellular to periplasm (2HATVACIDtex)
   2-hydroxy-atorvastatin-acid / ortho-hydroxy-atorvastatin acid [extracellular space] ⇌ 2-hydroxy-atorvastatin-acid / ortho-hydroxy-atorvastatin acid [periplasm]

23. 2-hydroxy-atorvastatin-lactone-glucuronide diffusion extracellular to periplasm (2HATVLACGLUCtex)
   2-hydroxy-atorvastatin-lactone-glucuronide [extracellular space] ⇌ 2-hydroxy-atorvastatin-lactone-glucuronide [periplasm]

24. Glucuronate transport in via proton symport 2-hydroxy-atorvastatin-lactone-glucuronide, periplasmatic (2HATVLACGLUCt2pp)
   2-hydroxy-atorvastatin-lactone-glucuronide [periplasm] + H+ [periplasm] → 2-hydroxy-atorvastatin-lactone-glucuronide [cytosol] + H+ [cytosol]

25. beta-glucuronidase reaction product export 2-hydroxy-atorvastatin-lactone / ortho-hydroxy-atorvastatin lactone, periplasmatic (2HATVLACtepp)
   2-hydroxy-atorvastatin-lactone / ortho-hydroxy-atorvastatin lactone [cytosol] → 2-hydroxy-atorvastatin-lactone / ortho-hydroxy-atorvastatin lactone [periplasm]

26. 2-hydroxy-atorvastatin-lactone / ortho-hydroxy-atorvastatin lactone diffusion extracellular to periplasm (2HATVLACtex)
   2-hydroxy-atorvastatin-lactone / ortho-hydroxy-atorvastatin lactone [extracellular space] ⇌ 2-hydroxy-atorvastatin-lactone / ortho-hydroxy-atorvastatin lactone [periplasm]

27. 2-hydroxy S-ibuprofen-glucuronide diffusion extracellular to periplasm (2HIBUPGLU_Stex)
   2-hydroxy S-ibuprofen-glucuronide [extracellular space] ⇌ 2-hydroxy S-ibuprofen-glucuronide [periplasm]

28. Glucuronate transport in via proton symport (in),2-hydroxy S-ibuprofen-glucuronide, periplasmatic (2HIBUPGLU_St2pp)
   2-hydroxy S-ibuprofen-glucuronide [periplasm] + H+ [periplasm] → 2-hydroxy S-ibuprofen-glucuronide [cytosol] + H+ [cytosol]

29. beta-glucuronidase reaction product export,2-hydroxy-S-ibuprofen, periplasmatic (2HIBUP_Stepp)
   2-hydroxy-S-ibuprofen [cytosol] → 2-hydroxy-S-ibuprofen [periplasm]

30. 2-hydroxy-S-ibuprofen diffusion extracellular to periplasm (2HIBUP_Stex)
   2-hydroxy-S-ibuprofen [extracellular space] ⇌ 2-hydroxy-S-ibuprofen [periplasm]

31. 2-Oxobutanoate diffusion extracellular to periplasm (2OBUTtex)
   2-Oxobutanoate [extracellular space] ⇌ 2-Oxobutanoate [periplasm]

32. 2-Oxobutanoate transport via proton symport, reversible, periplasmatic (2OBUTt2rpp)
   2-Oxobutanoate [periplasm] + H+ [periplasm] ⇌ 2-Oxobutanoate [cytosol] + H+ [cytosol]

33. 2-Hydroxy Carbamazepine Glucuronide diffusion extracellular to periplasm (2OH_CBZ_GLCtex)
   2-Hydroxy Carbamazepine Glucuronide [extracellular space] ⇌ 2-Hydroxy Carbamazepine Glucuronide [periplasm]

34. Glucuronate transport in via proton symport 2-Hydroxy Carbamazepine Glucuronide, periplasmatic (2OH_CBZ_GLCt2pp)
   2-Hydroxy Carbamazepine Glucuronide [periplasm] + H+ [periplasm] → 2-Hydroxy Carbamazepine Glucuronide [cytosol] + H+ [cytosol]

35. beta-glucuronidase reaction product export 2-Hydroxycarbamazepine, periplasmatic (2OH_CBZtepp)
   2-Hydroxycarbamazepine [cytosol] → 2-Hydroxycarbamazepine [periplasm]

36. 2-Hydroxycarbamazepine diffusion extracellular to periplasm (2OH_CBZtex)
   2-Hydroxycarbamazepine [extracellular space] ⇌ 2-Hydroxycarbamazepine [periplasm]

37. 2-Hydroxymetronidazole Glucuronide diffusion extracellular to periplasm (2OH_MTZ_GLCtex)
   2-Hydroxymetronidazole Glucuronide [extracellular space] ⇌ 2-Hydroxymetronidazole Glucuronide [periplasm]

38. Glucuronate transport in via proton symport 2-Hydroxymetronidazole Glucuronide, periplasmatic (2OH_MTZ_GLCt2pp)
   2-Hydroxymetronidazole Glucuronide [periplasm] + H+ [periplasm] → 2-Hydroxymetronidazole Glucuronide [cytosol] + H+ [cytosol]

39. beta-glucuronidase reaction product export 2-Hydroxymetronidazole, periplasmatic (2OH_MTZtepp)
   2-Hydroxymetronidazole [cytosol] → 2-Hydroxymetronidazole [periplasm]

40. 2-Hydroxymetronidazole diffusion extracellular to periplasm (2OH_MTZtex)
   2-Hydroxymetronidazole [extracellular space] ⇌ 2-Hydroxymetronidazole [periplasm]

41. L-dopa diffusion extracellular to periplasm (34DHPHEtex)
   L-dopa [extracellular space] ⇌ L-dopa [periplasm]

42. L-Dopa/Dopamine antiport, periplasmatic (DOPA34DHPHEtpp)
   L-dopa [periplasm] + Dopamine [cytosol] ⇌ L-dopa [cytosol] + Dopamine [periplasm]

43. Dopamine diffusion extracellular to periplasm (DOPAtex)
   Dopamine [extracellular space] ⇌ Dopamine [periplasm]

44. 3-hydroxy S-ibuprofen-glucuronide diffusion extracellular to periplasm (3HIBUPGLU_Stex)
   3-hydroxy S-ibuprofen-glucuronide [extracellular space] ⇌ 3-hydroxy S-ibuprofen-glucuronide [periplasm]

45. Glucuronate transport in via proton symport (in),3-hydroxy S-ibuprofen-glucuronide, periplasmatic (3HIBUPGLU_St2pp)
   3-hydroxy S-ibuprofen-glucuronide [periplasm] + H+ [periplasm] → 3-hydroxy S-ibuprofen-glucuronide [cytosol] + H+ [cytosol]

46. beta-glucuronidase reaction product export,3-hydroxy S-ibuprofen, periplasmatic (3HIBUP_Stepp)
   3-hydroxy S-ibuprofen [cytosol] → 3-hydroxy S-ibuprofen [periplasm]

47. 3-hydroxy S-ibuprofen diffusion extracellular to periplasm (3HIBUP_Stex)
   3-hydroxy S-ibuprofen [extracellular space] ⇌ 3-hydroxy S-ibuprofen [periplasm]

48. beta-glucuronidase reaction product export 3-methoxy-acetaminophen, periplasmatic (3MEACMPtepp)
   3-methoxy-acetaminophen [cytosol] → 3-methoxy-acetaminophen [periplasm]

49. 3-methoxy-acetaminophen diffusion extracellular to periplasm (3MEACMPtex)
   3-methoxy-acetaminophen [extracellular space] ⇌ 3-methoxy-acetaminophen [periplasm]

50. 3-Hydroxy Carbamazepine Glucuronide diffusion extracellular to periplasm (3OH_CBZ_GLCtex)
   3-Hydroxy Carbamazepine Glucuronide [extracellular space] ⇌ 3-Hydroxy Carbamazepine Glucuronide [periplasm]

51. Glucuronate transport in via proton symport 3-Hydroxy Carbamazepine Glucuronide, periplasmatic (3OH_CBZ_GLCt2pp)
   3-Hydroxy Carbamazepine Glucuronide [periplasm] + H+ [periplasm] → 3-Hydroxy Carbamazepine Glucuronide [cytosol] + H+ [cytosol]

52. beta-glucuronidase reaction product export 3-Hydroxycarbamazepine, periplasmatic (3OH_CBZtepp)
   3-Hydroxycarbamazepine [cytosol] → 3-Hydroxycarbamazepine [periplasm]

53. 3-Hydroxycarbamazepine diffusion extracellular to periplasm (3OH_CBZtex)
   3-Hydroxycarbamazepine [extracellular space] ⇌ 3-Hydroxycarbamazepine [periplasm]

54. 3-Hydroxydesloratadine Glucuronide diffusion extracellular to periplasm (3OH_DLOR_GLCtex)
   3-Hydroxydesloratadine Glucuronide [extracellular space] ⇌ 3-Hydroxydesloratadine Glucuronide [periplasm]

55. Glucuronate transport in via proton symport 3-Hydroxydesloratadine Glucuronide, periplasmatic (3OH_DLOR_GLCt2pp)
   3-Hydroxydesloratadine Glucuronide [periplasm] + H+ [periplasm] → 3-Hydroxydesloratadine Glucuronide [cytosol] + H+ [cytosol]

56. beta-glucuronidase reaction product export 3-Hydroxydesloratadine, periplasmatic (3OH_DLORtepp)
   3-Hydroxydesloratadine [cytosol] → 3-Hydroxydesloratadine [periplasm]

57. 3-Hydroxydesloratadine diffusion extracellular to periplasm (3OH_DLORtex)
   3-Hydroxydesloratadine [extracellular space] ⇌ 3-Hydroxydesloratadine [periplasm]

58. 3-Hydroxy N-Desethylamiodarone Glucuronide (3-Hydroxy_MDEA_Glc) (M15) diffusion extracellular to periplasm (3OH_MDEA_GLCtex)
   3-Hydroxy N-Desethylamiodarone Glucuronide (3-Hydroxy_MDEA_Glc) (M15) [extracellular space] ⇌ 3-Hydroxy N-Desethylamiodarone Glucuronide (3-Hydroxy_MDEA_Glc) (M15) [periplasm]

59. Glucuronate transport in via proton symport 3-Hydroxy N-Desethylamiodarone Glucuronide (3-Hydroxy_MDEA_Glc) (M15), periplasmatic (3OH_MDEA_GLCt2pp)
   3-Hydroxy N-Desethylamiodarone Glucuronide (3-Hydroxy_MDEA_Glc) (M15) [periplasm] + H+ [periplasm] → 3-Hydroxy N-Desethylamiodarone Glucuronide (3-Hydroxy_MDEA_Glc) (M15) [cytosol] + H+ [cytosol]

60. beta-glucuronidase reaction product export 3-Hydroxy N-Desethylamiodarone (3-Hydroxy_MDEA) (M8), periplasmatic (3OH_MDEAtepp)
   3-Hydroxy N-Desethylamiodarone (3-Hydroxy_MDEA) (M8) [cytosol] → 3-Hydroxy N-Desethylamiodarone (3-Hydroxy_MDEA) (M8) [periplasm]

61. 3-Hydroxy N-Desethylamiodarone (3-Hydroxy_MDEA) (M8) diffusion extracellular to periplasm (3OH_MDEAtex)
   3-Hydroxy N-Desethylamiodarone (3-Hydroxy_MDEA) (M8) [extracellular space] ⇌ 3-Hydroxy N-Desethylamiodarone (3-Hydroxy_MDEA) (M8) [periplasm]

62. 3-Hydroxymorphinan O-Glucuronide diffusion extracellular to periplasm (3OH_MXN_GLCtex)
   3-Hydroxymorphinan O-Glucuronide [extracellular space] ⇌ 3-Hydroxymorphinan O-Glucuronide [periplasm]

63. Glucuronate transport in via proton symport 3-Hydroxymorphinan O-Glucuronide, periplasmatic (3OH_MXN_GLCt2pp)
   3-Hydroxymorphinan O-Glucuronide [periplasm] + H+ [periplasm] → 3-Hydroxymorphinan O-Glucuronide [cytosol] + H+ [cytosol]

64. beta-glucuronidase reaction product export 3-Hydroxymorphinan, periplasmatic (3OH_MXNtepp)
   3-Hydroxymorphinan [cytosol] → 3-Hydroxymorphinan [periplasm]

65. 3-Hydroxymorphinan diffusion extracellular to periplasm (3OH_MXNtex)
   3-Hydroxymorphinan [extracellular space] ⇌ 3-Hydroxymorphinan [periplasm]

66. 4-Aminobutanoate diffusion extracellular to periplasm (4ABUTtex)
   4-Aminobutanoate [extracellular space] ⇌ 4-Aminobutanoate [periplasm]

67. 4-aminobutyrate reversible transport in via proton symport, irreversible, periplasmatic (ABUTt2pp)
   4-Aminobutanoate [periplasm] + H+ [periplasm] → 4-Aminobutanoate [cytosol] + H+ [cytosol]

68. 4-aminobutyrate/glutamate antiport, periplasmatic (GLUABUTt7pp)
   4-Aminobutanoate [cytosol] + L-glutamate [periplasm] ⇌ 4-Aminobutanoate [periplasm] + L-glutamate [cytosol]

69. 4-Aminobenzoate diffusion extracellular to periplasm (4ABZtex)
   4-Aminobenzoate [extracellular space] ⇌ 4-Aminobenzoate [periplasm]

70. 4-aminobenzoic acid transport via proton symport, periplasmatic (4ABZt2pp)
   4-Aminobenzoate [periplasm] + H+ [periplasm] → 4-Aminobenzoate [cytosol] + H+ [cytosol]

71. 4-Dehydroxytempol 1-O-Glucuronide diffusion extracellular to periplasm (4DH_TPNO_1GLCtex)
   4-Dehydroxytempol 1-O-Glucuronide [extracellular space] ⇌ 4-Dehydroxytempol 1-O-Glucuronide [periplasm]

72. Glucuronate transport in via proton symport 4-Dehydroxytempol 1-O-Glucuronide, periplasmatic (4DH_TPNO_1GLCt2pp)
   4-Dehydroxytempol 1-O-Glucuronide [periplasm] + H+ [periplasm] → 4-Dehydroxytempol 1-O-Glucuronide [cytosol] + H+ [cytosol]

73. beta-glucuronidase reaction product export 4-Dehydroxytempol, periplasmatic (4DH_TPNOtepp)
   4-Dehydroxytempol [cytosol] → 4-Dehydroxytempol [periplasm]

74. 4-Dehydroxytempol diffusion extracellular to periplasm (4DH_TPNOtex)
   4-Dehydroxytempol [extracellular space] ⇌ 4-Dehydroxytempol [periplasm]

75. 4-OH-midazolam-glucuronide diffusion extracellular to periplasm (4HMDGLUCtex)
   4-OH-midazolam-glucuronide [extracellular space] ⇌ 4-OH-midazolam-glucuronide [periplasm]

76. Glucuronate transport in via proton symport 4-OH-midazolam-glucuronide, periplasmatic (4HMDGLUCt2pp)
   4-OH-midazolam-glucuronide [periplasm] + H+ [periplasm] → 4-OH-midazolam-glucuronide [cytosol] + H+ [cytosol]

77. beta-glucuronidase reaction product export 4-OH-midazolam, periplasmatic (4OHMDZtepp)
   4-OH-midazolam [cytosol] → 4-OH-midazolam [periplasm]

78. 4-OH-midazolam diffusion extracellular to periplasm (4OHMDZtex)
   4-OH-midazolam [extracellular space] ⇌ 4-OH-midazolam [periplasm]

79. 4-Hydroxydiclofenac Glucuronide diffusion extracellular to periplasm (4OH_DCF_GLCtex)
   4-Hydroxydiclofenac Glucuronide [extracellular space] ⇌ 4-Hydroxydiclofenac Glucuronide [periplasm]

80. Glucuronate transport in via proton symport 4-Hydroxydiclofenac Glucuronide, periplasmatic (4OH_DCF_GLCt2pp)
   4-Hydroxydiclofenac Glucuronide [periplasm] + H+ [periplasm] → 4-Hydroxydiclofenac Glucuronide [cytosol] + H+ [cytosol]

81. beta-glucuronidase reaction product export 4-Hydroxydiclofenac, periplasmatic (4OH_DCFtepp)
   4-Hydroxydiclofenac [cytosol] → 4-Hydroxydiclofenac [periplasm]

82. 4-Hydroxydiclofenac diffusion extracellular to periplasm (4OH_DCFtex)
   4-Hydroxydiclofenac [extracellular space] ⇌ 4-Hydroxydiclofenac [periplasm]

83. 4-Hydroxybenzyl Ketoprofen Glucuronide diffusion extracellular to periplasm (4OH_KP_GLCtex)
   4-Hydroxybenzyl Ketoprofen Glucuronide [extracellular space] ⇌ 4-Hydroxybenzyl Ketoprofen Glucuronide [periplasm]

84. Glucuronate transport in via proton symport 4-Hydroxybenzyl Ketoprofen Glucuronide, periplasmatic (4OH_KP_GLCt2pp)
   4-Hydroxybenzyl Ketoprofen Glucuronide [periplasm] + H+ [periplasm] → 4-Hydroxybenzyl Ketoprofen Glucuronide [cytosol] + H+ [cytosol]

85. beta-glucuronidase reaction product export 4-Hydroxybenzyl Ketoprofen, periplasmatic (4OH_KPtepp)
   4-Hydroxybenzyl Ketoprofen [cytosol] → 4-Hydroxybenzyl Ketoprofen [periplasm]

86. 4-Hydroxybenzyl Ketoprofen diffusion extracellular to periplasm (4OH_KPtex)
   4-Hydroxybenzyl Ketoprofen [extracellular space] ⇌ 4-Hydroxybenzyl Ketoprofen [periplasm]

87. 4-Hydroxy Levamisole Glucuronide diffusion extracellular to periplasm (4OH_LEVOLE_GLCtex)
   4-Hydroxy Levamisole Glucuronide [extracellular space] ⇌ 4-Hydroxy Levamisole Glucuronide [periplasm]

88. Glucuronate transport in via proton symport 4-Hydroxy Levamisole Glucuronide, periplasmatic (4OH_LEVOLE_GLCt2pp)
   4-Hydroxy Levamisole Glucuronide [periplasm] + H+ [periplasm] → 4-Hydroxy Levamisole Glucuronide [cytosol] + H+ [cytosol]

89. beta-glucuronidase reaction product export 4-Hydroxy Levamisole (M1), periplasmatic (4OH_LEVOLEtepp)
   4-Hydroxy Levamisole (M1) [cytosol] → 4-Hydroxy Levamisole (M1) [periplasm]

90. 4-Hydroxy Levamisole (M1) diffusion extracellular to periplasm (4OH_LEVOLEtex)
   4-Hydroxy Levamisole (M1) [extracellular space] ⇌ 4-Hydroxy Levamisole (M1) [periplasm]

91. 4-Hydroxymethamphetamine Glucuronide diffusion extracellular to periplasm (4OH_METH_GLCtex)
   4-Hydroxymethamphetamine Glucuronide [extracellular space] ⇌ 4-Hydroxymethamphetamine Glucuronide [periplasm]

92. Glucuronate transport in via proton symport 4-Hydroxymethamphetamine Glucuronide, periplasmatic (4OH_METH_GLCt2pp)
   4-Hydroxymethamphetamine Glucuronide [periplasm] + H+ [periplasm] → 4-Hydroxymethamphetamine Glucuronide [cytosol] + H+ [cytosol]

93. beta-glucuronidase reaction product export 4-Hydroxymethamphetamine, periplasmatic (4OH_METHtepp)
   4-Hydroxymethamphetamine [cytosol] → 4-Hydroxymethamphetamine [periplasm]

94. 4-Hydroxymethamphetamine diffusion extracellular to periplasm (4OH_METHtex)
   4-Hydroxymethamphetamine [extracellular space] ⇌ 4-Hydroxymethamphetamine [periplasm]

95. 4-Hydroxypropranolol Glucuronide diffusion extracellular to periplasm (4OH_PROPL_GLCtex)
   4-Hydroxypropranolol Glucuronide [extracellular space] ⇌ 4-Hydroxypropranolol Glucuronide [periplasm]

96. Glucuronate transport in via proton symport 4-Hydroxypropranolol Glucuronide, periplasmatic (4OH_PROPL_GLCt2pp)
   4-Hydroxypropranolol Glucuronide [periplasm] + H+ [periplasm] → 4-Hydroxypropranolol Glucuronide [cytosol] + H+ [cytosol]

97. beta-glucuronidase reaction product export 4-Hydroxypropanolol, periplasmatic (4OH_PROPLtepp)
   4-Hydroxypropanolol [cytosol] → 4-Hydroxypropanolol [periplasm]

98. 4-Hydroxypropanolol diffusion extracellular to periplasm (4OH_PROPLtex)
   4-Hydroxypropanolol [extracellular space] ⇌ 4-Hydroxypropanolol [periplasm]

99. 4-Hydroxy Triazolam Glucuronide diffusion extracellular to periplasm (4OH_TRZ_GLCtex)
   4-Hydroxy Triazolam Glucuronide [extracellular space] ⇌ 4-Hydroxy Triazolam Glucuronide [periplasm]

100. Glucuronate transport in via proton symport 4-Hydroxy Triazolam Glucuronide, periplasmatic (4OH_TRZ_GLCt2pp)
   4-Hydroxy Triazolam Glucuronide [periplasm] + H+ [periplasm] → 4-Hydroxy Triazolam Glucuronide [cytosol] + H+ [cytosol]

101. beta-glucuronidase reaction product export 4-Hydroxytriazolam, periplasmatic (4OH_TRZtepp)
   4-Hydroxytriazolam [cytosol] → 4-Hydroxytriazolam [periplasm]

102. 4-Hydroxytriazolam diffusion extracellular to periplasm (4OH_TRZtex)
   4-Hydroxytriazolam [extracellular space] ⇌ 4-Hydroxytriazolam [periplasm]

103. 4-Hydroxyvoriconazole Glucuronide diffusion extracellular to periplasm (4OH_VCZ_GLCtex)
   4-Hydroxyvoriconazole Glucuronide [extracellular space] ⇌ 4-Hydroxyvoriconazole Glucuronide [periplasm]

104. Glucuronate transport in via proton symport 4-Hydroxyvoriconazole Glucuronide, periplasmatic (4OH_VCZ_GLCt2pp)
   4-Hydroxyvoriconazole Glucuronide [periplasm] + H+ [periplasm] → 4-Hydroxyvoriconazole Glucuronide [cytosol] + H+ [cytosol]

105. beta-glucuronidase reaction product export 4-Hydroxyvoriconazole, periplasmatic (4OH_VCZtepp)
   4-Hydroxyvoriconazole [cytosol] → 4-Hydroxyvoriconazole [periplasm]

106. 4-Hydroxyvoriconazole diffusion extracellular to periplasm (4OH_VCZtex)
   4-Hydroxyvoriconazole [extracellular space] ⇌ 4-Hydroxyvoriconazole [periplasm]

107. 5-aminosalicylic acid (Mesalamine) diffusion extracellular to periplasm (5ASAtex)
   5-Aminosalicylic Acid (Mesalamine) [extracellular space] ⇌ 5-Aminosalicylic Acid (Mesalamine) [periplasm]

108. 5-aminosalicylic acid permease, periplasmatic (5ASAppp)
   5-Aminosalicylic Acid (Mesalamine) [periplasm] ⇌ 5-Aminosalicylic Acid (Mesalamine) [cytosol]

109. 5-Fluorouracil diffusion extracellular to periplasm (5FURAtex)
   5-Fluorouracil [extracellular space] ⇌ 5-Fluorouracil [periplasm]

110. 5-Fluorouracil transport via Faciliated Diffusion, periplasmatic (5FURAtpp)
   5-Fluorouracil [periplasm] ⇌ 5-Fluorouracil [cytosol]

111. 5-Methyltetrahydrofolate diffusion extracellular to periplasm (5MTHFtex)
   5-Methyltetrahydrofolate [extracellular space] ⇌ 5-Methyltetrahydrofolate [periplasm]

112. 5-hydroxy-fluvastatin-glucuronide diffusion extracellular to periplasm (5OHFVSGLUtex)
   5-hydroxy-fluvastatin-glucuronide [extracellular space] ⇌ 5-hydroxy-fluvastatin-glucuronide [periplasm]

113. Glucuronate transport in via proton symport 5-hydroxy-fluvastatin-glucuronide, periplasmatic (5OHFVSGLUt2pp)
   5-hydroxy-fluvastatin-glucuronide [periplasm] + H+ [periplasm] → 5-hydroxy-fluvastatin-glucuronide [cytosol] + H+ [cytosol]

114. beta-glucuronidase reaction product export 5-hydroxy-fluvastatin, periplasmatic (5OHFVStepp)
   5-hydroxy-fluvastatin [cytosol] → 5-hydroxy-fluvastatin [periplasm]

115. 5-hydroxy-fluvastatin diffusion extracellular to periplasm (5OHFVStex)
   5-hydroxy-fluvastatin [extracellular space] ⇌ 5-hydroxy-fluvastatin [periplasm]

116. 5-Hydroxy-Sulfapyridine-O-Glucuronide diffusion extracellular to periplasm (5OH_SULFP_GLCtex)
   5-Hydroxy-Sulfapyridine-O-Glucuronide [extracellular space] ⇌ 5-Hydroxy-Sulfapyridine-O-Glucuronide [periplasm]

117. Glucuronate transport in via proton symport 5-Hydroxy-Sulfapyridine-O-Glucuronide, periplasmatic (5OH_SULFP_GLCt2pp)
   5-Hydroxy-Sulfapyridine-O-Glucuronide [periplasm] + H+ [periplasm] → 5-Hydroxy-Sulfapyridine-O-Glucuronide [cytosol] + H+ [cytosol]

118. beta-glucuronidase reaction product export 5-Hydroxy-Sulfapyridine, periplasmatic (5OH_SULFPtepp)
   5-Hydroxy-Sulfapyridine [cytosol] → 5-Hydroxy-Sulfapyridine [periplasm]

119. 5-Hydroxy-Sulfapyridine diffusion extracellular to periplasm (5OH_SULFPtex)
   5-Hydroxy-Sulfapyridine [extracellular space] ⇌ 5-Hydroxy-Sulfapyridine [periplasm]

120. 6-beta-OH-gliclazide-glucuronide diffusion extracellular to periplasm (6BHGLZGLCtex)
   6-beta-OH-gliclazide-glucuronide [extracellular space] ⇌ 6-beta-OH-gliclazide-glucuronide [periplasm]

121. Glucuronate transport in via proton symport 6-beta-OH-gliclazide-glucuronide, periplasmatic (6BHGLZGLCt2pp)
   6-beta-OH-gliclazide-glucuronide [periplasm] + H+ [periplasm] → 6-beta-OH-gliclazide-glucuronide [cytosol] + H+ [cytosol]

122. beta-glucuronidase reaction product export 6-beta-OH-gliclazide, periplasmatic (6BHGLZtepp)
   6-beta-OH-gliclazide [cytosol] → 6-beta-OH-gliclazide [periplasm]

123. 6-beta-OH-gliclazide diffusion extracellular to periplasm (6BHGLZtex)
   6-beta-OH-gliclazide [extracellular space] ⇌ 6-beta-OH-gliclazide [periplasm]

124. 6-hydroxy-fluvastatin-glucuronide diffusion extracellular to periplasm (6OHFVSGLUtex)
   6-hydroxy-fluvastatin-glucuronide [extracellular space] ⇌ 6-hydroxy-fluvastatin-glucuronide [periplasm]

125. Glucuronate transport in via proton symport 6-hydroxy-fluvastatin-glucuronide, periplasmatic (6OHFVSGLUt2pp)
   6-hydroxy-fluvastatin-glucuronide [periplasm] + H+ [periplasm] → 6-hydroxy-fluvastatin-glucuronide [cytosol] + H+ [cytosol]

126. beta-glucuronidase reaction product export 6-hydroxy-fluvastatin, periplasmatic (6OHFVStepp)
   6-hydroxy-fluvastatin [cytosol] → 6-hydroxy-fluvastatin [periplasm]

127. 6-hydroxy-fluvastatin diffusion extracellular to periplasm (6OHFVStex)
   6-hydroxy-fluvastatin [extracellular space] ⇌ 6-hydroxy-fluvastatin [periplasm]

128. 7-Aminoclonazepam diffusion extracellular to periplasm (7A_CZPtex)
   7-Aminoclonazepam [extracellular space] ⇌ 7-Aminoclonazepam [periplasm]

129. 7-beta-OH-gliclazide-glucuronide diffusion extracellular to periplasm (7BHGLZGLCtex)
   7-beta-OH-gliclazide-glucuronide [extracellular space] ⇌ 7-beta-OH-gliclazide-glucuronide [periplasm]

130. Glucuronate transport in via proton symport (in),7-beta-OH-gliclazide-glucuronide, periplasmatic (7BHGLZGLCt2pp)
   7-beta-OH-gliclazide-glucuronide [periplasm] + H+ [periplasm] → 7-beta-OH-gliclazide-glucuronide [cytosol] + H+ [cytosol]

131. beta-glucuronidase reaction product export,7-beta-OH-gliclazide, periplasmatic (7BHGLZtepp)
   7-beta-OH-gliclazide [cytosol] → 7-beta-OH-gliclazide [periplasm]

132. 7-beta-OH-gliclazide diffusion extracellular to periplasm (7BHGLZtex)
   7-beta-OH-gliclazide [extracellular space] ⇌ 7-beta-OH-gliclazide [periplasm]

133. 7-Dehydrochenodeoxycholate diffusion extracellular to periplasm (7DHCDCHOLtex)
   7-Dehydrochenodeoxycholate [extracellular space] ⇌ 7-Dehydrochenodeoxycholate [periplasm]

134. 3alpha,12alpha-Dihydroxy-7-oxo-5beta-cholanate diffusion extracellular to periplasm (7OCHOLATEtex)
   3alpha,12alpha-Dihydroxy-7-oxo-5beta-cholanate [extracellular space] ⇌ 3alpha,12alpha-Dihydroxy-7-oxo-5beta-cholanate [periplasm]

135. Bile acid transport, 7-Dehydrocholate, periplasmatic (BIACt4pp)
   3alpha,12alpha-Dihydroxy-7-oxo-5beta-cholanate [periplasm] + H+ [periplasm] ⇌ 3alpha,12alpha-Dihydroxy-7-oxo-5beta-cholanate [cytosol] + H+ [cytosol]

136. 7-hydroxy-Efavirenz Glucuronide diffusion extracellular to periplasm (7OH_EFV_GLCtex)
   7-hydroxy-Efavirenz Glucuronide [extracellular space] ⇌ 7-hydroxy-Efavirenz Glucuronide [periplasm]

137. Glucuronate transport in via proton symport 7-hydroxy-Efavirenz Glucuronide, periplasmatic (7OH_EFV_GLCt2pp)
   7-hydroxy-Efavirenz Glucuronide [periplasm] + H+ [periplasm] → 7-hydroxy-Efavirenz Glucuronide [cytosol] + H+ [cytosol]

138. beta-glucuronidase reaction product export 7-hydroxy-Efavirenz, periplasmatic (7OH_EFVtepp)
   7-hydroxy-Efavirenz [cytosol] → 7-hydroxy-Efavirenz [periplasm]

139. 7-hydroxy-Efavirenz diffusion extracellular to periplasm (7OH_EFVtex)
   7-hydroxy-Efavirenz [extracellular space] ⇌ 7-hydroxy-Efavirenz [periplasm]

140. 8,14-Dihydroxyefavirenz Glucuronide diffusion extracellular to periplasm (814DIOH_EFV_GLCtex)
   8,14-Dihydroxyefavirenz Glucuronide [extracellular space] ⇌ 8,14-Dihydroxyefavirenz Glucuronide [periplasm]

141. Glucuronate transport in via proton symport 8 14-Dihydroxyefavirenz Glucuronide, periplasmatic (814DIOH_EFV_GLCt2pp)
   8,14-Dihydroxyefavirenz Glucuronide [periplasm] + H+ [periplasm] → 8,14-Dihydroxyefavirenz Glucuronide [cytosol] + H+ [cytosol]

142. beta-glucuronidase reaction product export 8 14-Dihydroxyefavirenz, periplasmatic (814DIOH_EFVtepp)
   8,14-Dihydroxyefavirenz [cytosol] → 8,14-Dihydroxyefavirenz [periplasm]

143. 8,14-Dihydroxyefavirenz diffusion extracellular to periplasm (814DIOH_EFVtex)
   8,14-Dihydroxyefavirenz [extracellular space] ⇌ 8,14-Dihydroxyefavirenz [periplasm]

144. 8-hydroxy-Efavirenz Glucuronide diffusion extracellular to periplasm (8OH_EFV_GLCtex)
   8-hydroxy-Efavirenz Glucuronide [extracellular space] ⇌ 8-hydroxy-Efavirenz Glucuronide [periplasm]

145. Glucuronate transport in via proton symport 8-hydroxy-Efavirenz Glucuronide, periplasmatic (8OH_EFV_GLCt2pp)
   8-hydroxy-Efavirenz Glucuronide [periplasm] + H+ [periplasm] → 8-hydroxy-Efavirenz Glucuronide [cytosol] + H+ [cytosol]

146. beta-glucuronidase reaction product export 8-hydroxy-Efavirenz, periplasmatic (8OH_EFVtepp)
   8-hydroxy-Efavirenz [cytosol] → 8-hydroxy-Efavirenz [periplasm]

147. 8-hydroxy-Efavirenz diffusion extracellular to periplasm (8OH_EFVtex)
   8-hydroxy-Efavirenz [extracellular space] ⇌ 8-hydroxy-Efavirenz [periplasm]

148. N-Acetyl-5-Aminosalicylic Acid permease, periplasmatic (AC5ASAppp)
   N-Acetyl-5-Aminosalicylic Acid [cytosol] ⇌ N-Acetyl-5-Aminosalicylic Acid [periplasm]

149. N-Acetyl-5-Aminosalicylic Acid diffusion extracellular to periplasm (AC5ASAtex)
   N-Acetyl-5-Aminosalicylic Acid [extracellular space] ⇌ N-Acetyl-5-Aminosalicylic Acid [periplasm]

150. acetaldehyde diffusion extracellular to periplasm (ACALDtex)
   Acetaldehyde [extracellular space] ⇌ Acetaldehyde [periplasm]

151. Acetaldehyde Reversible Transport, periplasmatic (ACALDtpp)
   Acetaldehyde [periplasm] ⇌ Acetaldehyde [cytosol]

152. N-acetyl-D-glucosamine diffusion extracellular to periplasm (ACGAMtex)
   N-acetyl-D-glucosamine [extracellular space] ⇌ N-acetyl-D-glucosamine [periplasm]

153. N-Acetyl-D-glucosamine transport via PEP:Pyr PTS, periplasmatic (ACGAptspp)
   N-acetyl-D-glucosamine [periplasm] + Phosphoenolpyruvate [cytosol] → N-acetyl-D-glucosamine 6-phosphate(2-) [cytosol] + Pyruvate [cytosol]

154. N-Acetylisoniazid permease, periplasmatic (ACISNZDppp)
   N-Acetylisoniazid [cytosol] ⇌ N-Acetylisoniazid [periplasm]

155. N-Acetylisoniazid diffusion extracellular to periplasm (ACISNZDtex)
   N-Acetylisoniazid [extracellular space] ⇌ N-Acetylisoniazid [periplasm]

156. Acetaminophen glucuronide diffusion extracellular to periplasm (ACMPGLUtex)
   Acetaminophen glucuronide [extracellular space] ⇌ Acetaminophen glucuronide [periplasm]

157. Glucuronate transport in via proton symport Acetaminophen glucuronide, periplasmatic (ACMPGLUt2pp)
   Acetaminophen glucuronide [periplasm] + H+ [periplasm] → Acetaminophen glucuronide [cytosol] + H+ [cytosol]

158. Acetaminophen Glucuronide diffusion extracellular to periplasm (ACMP_GLCtex)
   Acetaminophen Glucuronide [extracellular space] ⇌ Acetaminophen Glucuronide [periplasm]

159. Glucuronate transport in via proton symport Acetaminophen Glucuronide, periplasmatic (ACMP_GLCt2pp)
   Acetaminophen Glucuronide [periplasm] + H+ [periplasm] → Acetaminophen Glucuronide [cytosol] + H+ [cytosol]

160. beta-glucuronidase reaction product export Acetaminophen, periplasmatic (ACMPtepp)
   acetaminophen/ paracetamol [cytosol] → acetaminophen/ paracetamol [periplasm]

161. acetaminophen/ paracetamol diffusion extracellular to periplasm (ACMPtex)
   acetaminophen/ paracetamol [extracellular space] ⇌ acetaminophen/ paracetamol [periplasm]

162. Acetyl 4-Aminobenzoylglycine Glucuronide diffusion extracellular to periplasm (AC_AMN_B_GLY_GLCtex)
   Acetyl 4-Aminobenzoylglycine Glucuronide [extracellular space] ⇌ Acetyl 4-Aminobenzoylglycine Glucuronide [periplasm]

163. Glucuronate transport in via proton symport Acetyl 4-Aminobenzoylglycine Glucuronide, periplasmatic (AC_AMN_B_GLY_GLCt2pp)
   Acetyl 4-Aminobenzoylglycine Glucuronide [periplasm] + H+ [periplasm] → Acetyl 4-Aminobenzoylglycine Glucuronide [cytosol] + H+ [cytosol]

164. beta-glucuronidase reaction product export Acetyl 4-Aminobenzoylglycine, periplasmatic (AC_AMN_B_GLYtepp)
   Acetyl 4-Aminobenzoylglycine [cytosol] → Acetyl 4-Aminobenzoylglycine [periplasm]

165. Acetyl 4-Aminobenzoylglycine diffusion extracellular to periplasm (AC_AMN_B_GLYtex)
   Acetyl 4-Aminobenzoylglycine [extracellular space] ⇌ Acetyl 4-Aminobenzoylglycine [periplasm]

166. acetate diffusion extracellular to periplasm (ACtex)
   Acetate [extracellular space] ⇌ Acetate [periplasm]

167. acetate transporter, periplasmatic (ACtrpp)
   Acetate [periplasm] ⇌ Acetate [cytosol]

168. Adenosine diffusion extracellular to periplasm (ADNtex)
   Adenosine [extracellular space] ⇌ Adenosine [periplasm]

169. Adenosine Transport Cnt3, periplasmatic (ADNCNT3tcpp)
   Adenosine [periplasm] + H+ [periplasm] ⇌ Adenosine [cytosol] + H+ [cytosol]

170. Adenosylcobalamin diffusion extracellular to periplasm (ADOCBLtex)
   Adenosylcobalamin [extracellular space] ⇌ Adenosylcobalamin [periplasm]

171. Adenosylcobalamin transport via ABC system, periplasmatic (ADOCBLabcpp)
   Adenosylcobalamin [periplasm] + ATP [cytosol] + H2O [cytosol] → Adenosylcobalamin [cytosol] + ADP [cytosol] + H+ [cytosol] + phosphate [cytosol]

172. Release of B12 by SIMPle Diffusion, periplasmatic (CBLTDepp)
   Adenosylcobalamin [cytosol] → Adenosylcobalamin [periplasm]

173. 2-Oxoglutarate diffusion extracellular to periplasm (AKGtex)
   2-Oxoglutarate [extracellular space] ⇌ 2-Oxoglutarate [periplasm]

174. 2-oxoglutarate reversible transport via symport, periplasmatic (AKGt2rpp)
   2-Oxoglutarate [periplasm] + H+ [periplasm] ⇌ 2-Oxoglutarate [cytosol] + H+ [cytosol]

175. L-alanyl-L-aspartate diffusion extracellular to periplasm (ALAASPtex)
   L-alanyl-L-aspartate [extracellular space] ⇌ L-alanyl-L-aspartate [periplasm]